253.52 (emmamglass/ProbioticsAndWomensHealth): Inositol phosphate metabolism
Organism: Chryseobacterium indologenes
4 reactions and 5 genes.
The model file names no subsystems; reactions are grouped by the subsystem or pathway that their identifiers have in BiGG, VMH, KEGG or MetaCyc, so a group may be only a fragment of its pathway.
Identifiers like eat:EAT1b_2794 are KEGG genes, often of other species, which seem to stand in for this genome's matching genes.

1. 1D-myo-Inositol 1-phosphate phosphohydrolase, EC 3.1.3.25
   Inositol 1-phosphate + H2O => L-Inositol + Phosphate  (cytosol)
   Genes: eat:EAT1b_2794

2. 1D-myo-Inositol 4-phosphate phosphohydrolase, EC 3.1.3.25
   Inositol 4-phosphate + H2O => Phosphate + L-Inositol  (cytosol)
   Genes: eat:EAT1b_2794

3. D-Chiro-Inositol:Nad+ Oxidoreductase, EC 1.1.1.18, 1.1.1.369
   (+)-chiro-inositol + NAD <=> (2R,3R,4S,5S,6R)-2,3,4,5,6-pentahydroxycyclohexanone + NADH + H+  (cytosol)
   Genes: vte:BHY08_01340 or pet:PEIBARAKI_5941 or gtn:GTNG_1817

4. scyllo-inositol:NADP+ oxidoreductase, EC 1.1.1.-, 1.1.1.371
   scyllo-Inositol + NADP <=> NADPH + H+ + 2-Inosose  (cytosol)
   Genes: cio:CEQ15_14830

Genes: eat:EAT1b_2794, vte:BHY08_01340, pet:PEIBARAKI_5941, gtn:GTNG_1817, cio:CEQ15_14830